One subsystem of akk_GCF_018847135.1 (Zhangjyfree/fast-mic-manuscript), a genome-scale metabolic model of an organism or community that the file does not name: 3 reactions and 2 genes.

reaction | equation | compartment | EC | gene rule | PMID
dTTP:alpha-D-glucose-1-phosphate thymidylyltransferase | Glucose-1-phosphate + TTP ⇌ PPi + dTDPglucose | cytosol | 2.7.7.24 | NZ_CP072025_1_241 | -
dTDPglucose 4,6-hydro-lyase | dTDPglucose → H2O + dTDP-4-oxo-6-deoxy-D-glucose | cytosol | 4.2.1.46 | NZ_CP072025_1_242 | -
dTDP-4-amino-4,6-dideoxy-D-galactose:2-oxoglutarate aminotransferase | 2-Oxoglutarate + dTDP-4-amino-4,6-dideoxy-D-galactose ⇌ L-Glutamate + dTDP-4-oxo-6-deoxy-D-glucose | cytosol | 2.6.1.59 | - | -

Genes: NZ_CP072025_1_241, NZ_CP072025_1_242

Subsystem: dTDP-D-desosamine biosynthesis